Glyoxylate Metabolism in Escherichia coli (genome 562.22307)
Subsystem of BiGGr 562_22307, a genome-scale metabolic model of Escherichia coli (genome 562.22307). It holds 5 reactions and 5 genes.

1. glycerate kinase (GLYCK), EC 2.7.1.31
   ATP(4-) + D-glycerate → 3-phosphonato-D-glycerate(3-) + ADP(3-) + hydron  (cytosol)
   Genes: KLFKNNHE_02213
   Rhea 23516

2. glyoxalate carboligase (GLXCL), EC 4.1.1.47
   2 glyoxylate + hydron → 2-hydroxy-3-oxopropanoate + CO2  (cytosol)
   Genes: KLFKNNHE_02219
   Rhea 10136

3. Glycolate dehydrogenase (NAD) (GLYCLTDx), EC 1.1.1.26, 1.1.1.29, 1.1.1.79
   glyoxylate + hydron + NADH(2-) → glycolate + NAD(1-)  (cytosol)
   Genes: KLFKNNHE_03726 or KLFKNNHE_00580
   Rhea 18229

4. Glycolate dehydrogenase (NADP) (GLYCLTDy), EC 1.1.1.79
   glyoxylate + hydron + NADPH(4-) → glycolate + NADP(3-)  (cytosol)
   Genes: KLFKNNHE_00580 or KLFKNNHE_03726
   Rhea 10992

5. Dehydroglycine Hydratase (DHGLYH)
   dehydroglycinate + H2O + hydron → glyoxylate + ammonium  (cytosol)
   Genes: GAP
   Rhea 33347

Genes: KLFKNNHE_02219, KLFKNNHE_03726, KLFKNNHE_00580, KLFKNNHE_02213, GAP